One subsystem of Path2Models BMID000000140653, a genome-scale metabolic model of Shigella flexneri 2a str. 301: 14 reactions and 22 genes.
The model assigns no subsystems; reactions are grouped by the KEGG pathway of their KEGG reaction, so a group may be only a fragment of its pathway. Arrows are two-way because the pipeline did not curate directions.

1. UDP-N-acetylmuramoyl-L-alanyl-D-glutamyl-meso-2,6-diaminoheptanedioate:D-alanyl-D-alanine ligase(ADP-forming), EC 6.3.2.10, 6.3.2.15
   H(+) + UDP-N-acetylmuramoyl-L-alanyl-D-glutamyl-6-carboxy-L-lysyl-D-alanyl-D-alanine + ADP + phosphate ⇌ UDP-N-acetylmuramoyl-L-alanyl-D-gamma-glutamyl-meso-2,6-diaminoheptanedioate(4-) + ATP + D-alanyl-D-alanine  (intracellular)
   Genes: murF or MetaCyc_GD39_218053_MONOMER

2. D-alanine:D-alanine ligase (ADP-forming), EC 6.3.2.4
   H(+) + D-alanyl-D-alanine + ADP + phosphate ⇌ 2 D-alanine zwitterion + ATP  (intracellular)
   Genes: ddl or ddl or MetaCyc_GD39_218059_MONOMER or MetaCyc_GD39_218210_MONOMER

3. UDP-N-acetylmuramoyl-L-alanyl-D-glutamyl-L-lysine:alanyl-D-alanine ligase (ADP-forming), EC 6.3.2.10
   H(+) + ADP + UDP-N-acetyl-alpha-D-muramoyl-L-alanyl-gamma-D-glutamyl-L-lysyl-D-alanyl-D-alanine + phosphate ⇌ ATP + D-alanyl-D-alanine + UDP-N-acetylmuramoyl-L-alanyl-D-gamma-glutamyl-L-lysine(3-)  (intracellular)
   Genes: murF

4. UDP-N-acetylmuramoyl-L-alanyl-D-glutamate:(L)-meso-2,6-diaminoheptanedioate gamma-ligase (ADP-forming), EC 6.3.2.13
   H(+) + UDP-N-acetylmuramoyl-L-alanyl-D-gamma-glutamyl-meso-2,6-diaminoheptanedioate(4-) + ADP + phosphate ⇌ ATP + meso-2,6-diaminopimelic acid dizwitterion + UDP-N-acetylmuramoyl-L-alanyl-D-glutamate(4-)  (intracellular)
   Genes: murE or MetaCyc_GD39_218052_MONOMER

5. UDP-N-acetylmuramoyl-L-alanine:D-glutamate ligase(ADP-forming), EC 6.3.2.9
   H(+) + ADP + phosphate + UDP-N-acetylmuramoyl-L-alanyl-D-glutamate(4-) ⇌ UDP-N-acetylmuramoyl-L-alaninate(3-) + ATP + D-glutamate  (intracellular)
   Genes: murD or MetaCyc_GD39_218055_MONOMER

6. UDP-N-acetylmuramate:L-alanine ligase (ADP-forming), EC 6.3.2.8
   H(+) + UDP-N-acetylmuramoyl-L-alaninate(3-) + ADP + phosphate ⇌ ATP + L-alanine zwitterion + UDP-N-acetyl-alpha-D-muramate  (intracellular)
   Genes: murC or MetaCyc_GD39_218058_MONOMER

7. UDP-N-acetylmuramate:NADP+ oxidoreductase, EC 1.1.1.158
   H(+) + NADH(2-) + UDP-N-acetyl-3-O-(1-carboxylatovinyl)-alpha-D-glucosamine ⇌ UDP-N-acetyl-alpha-D-muramate + NAD(+)  (intracellular)
   Genes: murB

8. UDP-N-acetylmuramate:NADP+ oxidoreductase, EC 1.1.1.158
   H(+) + UDP-N-acetyl-3-O-(1-carboxylatovinyl)-alpha-D-glucosamine + NADPH ⇌ NADP(+) + UDP-N-acetyl-alpha-D-muramate  (intracellular)
   Genes: murB or MetaCyc_GD39_222080_MONOMER

9. undecaprenyl-diphosphate phosphohydrolase, EC 3.6.1.27
   H2O + Undecaprenyl diphosphate ⇌ H(+) + ditrans,octacis-undecaprenyl phosphate + phosphate  (intracellular)
   Genes: uppP or MetaCyc_GD39_218793_MONOMER or MetaCyc_GD39_221146_MONOMER

10. UDPMurAc(oyl-L-Ala-D-gamma-Glu-L-Lys-D-Ala-D-Ala):undecaprenyl-phosphate phospho-N-acetylmuramoyl-pentapeptide-transferase, EC 2.7.8.13
   undecaprenyldiphosphonato-N-acetylmuramoyl-L-alanyl-D-gamma-glutamyl-L-lysyl-D-alanyl-D-alanine + UMP(2-) ⇌ UDP-N-acetyl-alpha-D-muramoyl-L-alanyl-gamma-D-glutamyl-L-lysyl-D-alanyl-D-alanine + ditrans,octacis-undecaprenyl phosphate  (intracellular)
   Genes: mraY

11. UDP-N-acetylmuramoyl-L-alanyl-gamma-D-glutamyl-meso-2,6-diaminopimeloyl-D-alanyl-D-alanine:undecaprenyl-phosphate phospho-N-acetylmuramoyl-pentapeptide-transferase, EC 2.7.8.13
   UDP-N-acetylmuramoyl-L-alanyl-D-glutamyl-6-carboxy-L-lysyl-D-alanyl-D-alanine + ditrans,octacis-undecaprenyl phosphate ⇌ N-acetylmuramoyl-L-alanyl-D-glutamyl-meso-2,6-diaminopimelyl-D-alanyl-D-alanine-diphosphoundecaprenol + UMP(2-)  (intracellular)
   Genes: mraY or MetaCyc_GD39_218054_MONOMER

12. UDP-N-acetyl-D-glucosamine:undecaprenyl-diphospho-N-acetylmuramoyl-L-alanyl-gamma-D-glutamyl-meso-2,6-diaminopimeloyl-D-alanyl-D-alanine 4-beta-N-acetylglucosaminlytransferase, EC 2.4.1.227
   H(+) + N-acetylmuramoyl-L-alanyl-D-glutamyl-meso-2,6-diaminopimelyl-D-alanyl-D-alanine-diphosphoundecaprenyl-N-acetylglucosamine + UDP ⇌ N-acetylmuramoyl-L-alanyl-D-glutamyl-meso-2,6-diaminopimelyl-D-alanyl-D-alanine-diphosphoundecaprenol + UDP-N-acetyl-alpha-D-glucosamine(2-)  (intracellular)
   Genes: murG or MetaCyc_GD39_218057_MONOMER

13. Phosphoenolpyruvate:UDP-N-acetyl-D-glucosamine 1-carboxyvinyl-transferase, EC 2.5.1.7
   UDP-N-acetyl-alpha-D-glucosamine(2-) + phosphoenolpyruvate ⇌ UDP-N-acetyl-3-O-(1-carboxylatovinyl)-alpha-D-glucosamine + phosphate  (intracellular)
   Genes: murA or MetaCyc_GD39_221280_MONOMER

14. UDP-N-acetyl-D-glucosamine:N-acetyl-alpha-D-muramyl(oyl-L-Ala-gamma-D-Glu-L-Lys-D-Ala-D-Ala)-diphosphoundecaprenol 4-beta-N-acetylglucosaminlytransferase, EC 2.4.1.227
   H(+) + undecaprenyldiphosphonato-N-acetyl-(N-acetylglucosaminyl)muramoyl-L-alanyl-gamma-D-glutamyl-L-lysyl-D-alanyl-D-alanine + UDP ⇌ undecaprenyldiphosphonato-N-acetylmuramoyl-L-alanyl-D-gamma-glutamyl-L-lysyl-D-alanyl-D-alanine + UDP-N-acetyl-alpha-D-glucosamine(2-)  (intracellular)
   Genes: murG or MetaCyc_GD39_218057_MONOMER

Subsystem: Peptidoglycan biosynthesis